tarmodel2 (hongzhonglu/AlphaGEM): Steroid biosynthesis
Organism: an organism or community that the file does not name
43 reactions and 30 genes.

reaction | equation | compartment | EC | gene rule | PMID
r_0126: acyl-CoA:sterol acyltransferase (oleoyl-CoA:episterol), ER membrane | oleoyl-CoA + episterol <=> CoA + episteryl oleate | erm | 2.3.1.26 | Q59Z52 | 10672016
r_0127: acyl-CoA:sterol acyltransferase (oleoyl-CoA:ergosterol), ER membrane | oleoyl-CoA + ergosterol => CoA + ergosteryl oleate | erm | 2.3.1.26 | Q59Z52 | 10672016
r_0128: acyl-CoA:sterol acyltransferase (oleoyl-CoA:fecosterol), ER membrane | oleoyl-CoA + fecosterol <=> CoA + fecosteryl oleate | erm | 2.3.1.26 | Q59Z52 | 10672016
r_0129: acyl-CoA:sterol acyltransferase (oleoyl-CoA:lanosterol), ER membrane | oleoyl-CoA + lanosterol => CoA + lanosteryl oleate | erm | 2.3.1.26 | Q59Z52 | 10672016
r_0130: acyl-CoA:sterol acyltransferase (oleoyl-CoA:zymosterol), ER membrane | oleoyl-CoA + zymosterol <=> CoA + zymosteryl oleate | erm | 2.3.1.26 | Q59Z52 | 10672016
r_0131: acyl-CoA:sterol acyltransferase (palmitoleoyl-CoA:episterol), ER membrane | palmitoleoyl-CoA(4-) + episterol <=> CoA + episteryl palmitoleate | erm | 2.3.1.26 | Q59Z52 | 10672016
r_0132: acyl-CoA:sterol acyltransferase (palmitoleoyl-CoA:ergosterol), ER membrane | palmitoleoyl-CoA(4-) + ergosterol <=> CoA + ergosteryl palmitoleate | erm | 2.3.1.26 | Q59Z52 | 10672016
r_0133: acyl-CoA:sterol acyltransferase (palmitoleoyl-CoA:fecosterol), ER membrane | palmitoleoyl-CoA(4-) + fecosterol <=> CoA + fecosteryl palmitoleate | erm | 2.3.1.26 | Q59Z52 | 10672016
r_0134: acyl-CoA:sterol acyltransferase (palmitoleoyl-CoA:lanosterol), ER membrane | palmitoleoyl-CoA(4-) + lanosterol <=> CoA + lanosteryl palmitoleate | erm | 2.3.1.26 | Q59Z52 | 10672016
r_0135: acyl-CoA:sterol acyltransferase (palmitoleoyl-CoA:zymosterol), ER membrane | palmitoleoyl-CoA(4-) + zymosterol <=> CoA + zymosteryl palmitoleate | erm | 2.3.1.26 | Q59Z52 | 10672016
r_0244: C-s24 sterol reductase | ergosta-5,7,22,24(28)-tetraen-3beta-ol + H+ + NADPH => ergosterol + NADP(+) | er | 1.3.1.71 | A0A1D8PJ25 | -
r_0698: lanosterol synthase | (S)-2,3-epoxysqualene => lanosterol | cytosol | 5.4.99.7 | Q04782 | -
r_0317: cytochrome P450 lanosterol 14-alpha-demethylase (NADP) | 2 H+ + lanosterol + 3 NADPH + 3 oxygen => 4,4-dimethyl-5alpha-cholesta-8,14,24-trien-3beta-ol + formate + 4 H2O + 3 NADP(+) | cytosol | 1.14.13.70, 1.6.2.4 | (Q5AGW4 and A0A1D8PLR7) or (A0A1D8PM13 and A0A1D8PLR7) or (A0A1D8PMR7 and A0A1D8PLR7) or (A0A1D8PQ77 and A0A1D8PLR7) or (A0A1D8PRP5 and A0A1D8PLR7) or (Q59K96 and A0A1D8PLR7) or (A0A1D8PRN7 and A0A1D8PLR7) or (P10613 and A0A1D8PLR7) | 10622712
r_0231: C-14 sterol reductase | 4,4-dimethyl-5alpha-cholesta-8,14,24-trien-3beta-ol + H+ + NADPH => 14-demethyllanosterol + NADP(+) | cytosol | 1.3.1.70 | A0A1D8PIC7 | -
r_0241: C-4 sterol methyl oxidase (4,4-dimethylzymosterol) | 14-demethyllanosterol [cytosol] + 5 H+ [cytosol] + 3 oxygen [cytosol] + 6 Ferrocytochrome b5 [erm] => 4beta-methylzymosterol-4alpha-carboxylic acid [cytosol] + 4 H2O [cytosol] + 6 Ferricytochrome b5 [erm] | several | 1.14.13.72 | A0A1D8PLB5 or O59933 | -
r_0235: C-3 sterol dehydrogenase (4-methylzymosterol) | 4beta-methylzymosterol-4alpha-carboxylic acid + NAD => 3-dehydro-4-methylzymosterol + CO2 + NADH | cytosol | 1.1.1.170 | A0A1D8PPI6 or Q5A1B0 | -
r_0236: C-3 sterol keto reductase (4-methylzymosterol) | 3-dehydro-4-methylzymosterol + H+ + NADPH => 4alpha-methylzymosterol + NADP(+) | cytosol | 1.1.1.270 | A0A1D8PCJ0 or Q5A888 | -
r_0238: C-4 methyl sterol oxidase | 4alpha-methylzymosterol + H+ + NADPH + oxygen => H2O + NADP(+) + zymosterol intermediate 1a | cytosol | 1.14.13.72 | A0A1D8PLB5 or O59933 | -
r_0234: C-3 sterol dehydrogenase | NADP(+) + zymosterol intermediate 1c => CO2 + NADPH + zymosterol intermediate 2 | cytosol | 1.1.1.170 | A0A1D8PPI6 or Q5A1B0 | 22194828
r_0237: C-3 sterol keto reductase (zymosterol) | H+ + NADPH + zymosterol intermediate 2 => NADP(+) + zymosterol | cytosol | 1.1.1.270 | A0A1D8PCJ0 or Q5A888 | -
r_0986: S-adenosyl-methionine delta-24-sterol-c-methyltransferase | S-adenosyl-L-methionine + zymosterol => fecosterol + H+ + S-adenosyl-L-homocysteine | cytosol | 2.1.1.41 | O74198 | -
r_0243: C-8 sterol isomerase | fecosterol => episterol | cytosol | 5.-.-.- | A0A1D8PCB9 | -
r_0242: C-5 sterol desaturase | episterol + H+ + NADPH + oxygen => ergosta-5,7,24(28)-trien-3beta-ol + 2 H2O + NADP(+) | cytosol | 1.14.19.20 | Q59VG6 | -
r_0233: C-22 sterol desaturase (NADP) | ergosta-5,7,24(28)-trien-3beta-ol + H+ + NADPH + oxygen => ergosta-5,7,22,24(28)-tetraen-3beta-ol + 2 H2O + NADP(+) | cytosol | 1.14.19.41 | A0A1D8PM13 or A0A1D8PMR7 or A0A1D8PQ77 or A0A1D8PRP5 or Q59K96 or A0A1D8PRN7 or G1UB11 | -
r_1682: cholestenol delta-isomerase, lumped reaction | oxygen + S-adenosyl-L-methionine + zymosterol => ergosta-5,7,22,24(28)-tetraen-3beta-ol + H+ + 2 H2O + S-adenosyl-L-homocysteine | cytosol | - | - | -
r_0239: C-4 methyl sterol oxidase | H+ + NADPH + oxygen + zymosterol intermediate 1a => 2 H2O + NADP(+) + zymosterol intermediate 1b | cytosol | 1.14.13.72 | A0A1D8PLB5 or O59933 | -
r_0240: C-4 methyl sterol oxidase | NADPH + oxygen + zymosterol intermediate 1b => H2O + NADP(+) + zymosterol intermediate 1c | cytosol | 1.14.13.72 | A0A1D8PLB5 or O59933 | 22194828
r_1010: squalene epoxidase (NAD) | H+ + NADH + oxygen + squalene => (S)-2,3-epoxysqualene + H2O + NAD | er | 1.14.14.17 | Q92206 | 10622712
r_1011: squalene epoxidase (NADP) | H+ + NADPH + oxygen + squalene => (S)-2,3-epoxysqualene + H2O + NADP(+) | er | 1.14.14.17 | Q92206 | 10622712
r_1012: squalene synthase | 2 farnesyl diphosphate + H+ + NADPH => 2 diphosphate + NADP(+) + squalene | cytosol | 2.5.1.21 | A0A1D8PJ15 or A0A1D8PI71 | -
r_3252: ergosteryl ester hydrolase (16:1), lipid particle | ergosteryl palmitoleate + H2O => ergosterol + H+ + palmitoleate | lp | 3.1.1.13 | A0A1D8PI33 or Q5AD17 or A0A1D8PFN1 | 16835446, 14640980
r_3253: ergosteryl ester hydrolase (18:1), lipid particle | H2O + ergosteryl oleate => ergosterol + H+ + oleate | lp | 3.1.1.13 | A0A1D8PI33 or Q5AD17 or A0A1D8PFN1 | 16835446, 14640980
r_3254: episteryl ester hydrolase (16:1), lipid particle | H2O + episteryl palmitoleate => H+ + palmitoleate + episterol | lp | 3.1.1.13 | A0A1D8PI33 | 16835446
r_3255: episteryl ester hydrolase (18:1), lipid particle | H2O + episteryl oleate => H+ + oleate + episterol | lp | 3.1.1.13 | A0A1D8PI33 | 16835446
r_3256: fecosteryl ester hydrolase (16:1), lipid particle | H2O + fecosteryl palmitoleate => fecosterol + H+ + palmitoleate | lp | 3.1.1.13 | A0A1D8PI33 | 16835446
r_3257: fecosteryl ester hydrolase (18:1), lipid particle | H2O + fecosteryl oleate => fecosterol + H+ + oleate | lp | 3.1.1.13 | A0A1D8PI33 | 16835446
r_3258: lanosteryl ester hydrolase (16:1), lipid particle | H2O + lanosteryl palmitoleate => H+ + palmitoleate + lanosterol | lp | 3.1.1.13 | A0A1D8PI33 | 16835446
r_3259: lanosteryl ester hydrolase (18:1), lipid particle | H2O + lanosteryl oleate => H+ + oleate + lanosterol | lp | 3.1.1.13 | A0A1D8PI33 | 16835446
r_3260: zymosteryl ester hydrolase (16:1), lipid particle | H2O + zymosteryl palmitoleate => H+ + zymosterol + palmitoleate | lp | 3.1.1.13 | A0A1D8PI33 | 16835446
r_3261: zymosteryl ester hydrolase (18:1), lipid particle | H2O + zymosteryl oleate => H+ + zymosterol + oleate | lp | 3.1.1.13 | A0A1D8PI33 | 16835446
r_3262: zymosteryl ester hydrolase (16:1), cell envelope | H2O + zymosteryl palmitoleate => H+ + zymosterol + palmitoleate | ce | 3.1.1.13 | A0A1D8PI33 | 15632184
r_3263: zymosteryl ester hydrolase (18:1), cell envelope | H2O + zymosteryl oleate => H+ + zymosterol + oleate | ce | 3.1.1.13 | A0A1D8PI33 | 15632184
r_1068: UDP-glucose:ergosterol glucosyltransferase | ergosterol + UDP-D-glucose => ergosterol 3-beta-D-glucoside + H+ + UDP | cytosol | 2.4.1.173 | Q5A950 | 10224056

Genes: Q59Z52, A0A1D8PIC7, A0A1D8PM13, A0A1D8PMR7, A0A1D8PQ77, A0A1D8PRP5, Q59K96, A0A1D8PRN7, G1UB11, A0A1D8PPI6, Q5A1B0, A0A1D8PCJ0, Q5A888, A0A1D8PLB5, O59933, Q59VG6, A0A1D8PCB9, A0A1D8PJ25, Q5AGW4, A0A1D8PLR7, P10613, Q04782, O74198, Q92206, A0A1D8PJ15, A0A1D8PI71, A0A1D8PI33, Q5AD17, A0A1D8PFN1, Q5A950